2702.472 (emmamglass/bacterialvaginosis_interactions): Peptidoglycan biosynthesis
Organism: Gardnerella vaginalis
8 reactions and 6 genes.
The model file names no subsystems; reactions are grouped by the subsystem or pathway that their identifiers have in BiGG, VMH, KEGG or MetaCyc, so a group may be only a fragment of its pathway.
Gene identifiers with a prefix, such as slu:KE3_1649, appear to be sequence matches in KEGG and can belong to other species.

1. Undecaprenyl-diphosphate phosphohydrolase, EC 3.6.1.27
   Bactoprenyl diphosphate + H2O -> Phosphate + 2 H+ + Undecaprenylphosphate  (cytosol)
   Genes: slu:KE3_1649

2. Udpmurac(Oyl-L-Ala-D-Gamma-Glu-L-Lys-D-Ala-D-Ala):Undecaprenyl-Phosphate Phospho-N-Acetylmuramoyl-Pentapeptide-Transferase, EC 2.7.8.13
   Undecaprenylphosphate + UDPMurAc(oyl-L-Ala-D-gamma-Glu-L-Lys-D-Ala-D-Ala) <-> MurAc(oyl-L-Ala-D-gamma-Glu-L-Lys-D-Ala-D-Ala)-diphospho- undecaprenol + UMP  (cytosol)
   Genes: gva:HMPREF0424_1104

3. Udp-N-Acetylmuramoyl-L-Alanyl-Gamma-D-Glutamyl-Meso-2,6-Diaminopimeloyl-D-Alanyl-D-Alanine:Undecaprenyl-Phosphate Phospho-N-Acetylmuramoyl-Pentapeptide-Transferase, EC 2.7.8.13
   UDP-N-acetylmuramoyl-L-alanyl-D-glutamyl-6-carboxy-L-lysyl-D-alanyl- D-alanine + Undecaprenylphosphate <-> Undecaprenyl-diphospho-N-acetylmuramoyl-L-alanyl-D-glutamyl-meso-2-6-diaminopimeloyl-D-alanyl-D-alanine + UMP  (cytosol)
   Genes: gva:HMPREF0424_1104

4. Udp-N-Acetyl-D-Glucosamine:Undecaprenyl-Diphospho-N-Acetylmuramoyl-L-Alanyl-Gamma-D-Glutamyl-Meso-2,6-Diaminopimeloyl-D-Alanyl-D-Alanine 4-Beta-N-Acetylglucosaminlytransferase, EC 2.4.1.227
   Undecaprenyl-diphospho-N-acetylmuramoyl-L-alanyl-D-glutamyl-meso-2-6-diaminopimeloyl-D-alanyl-D-alanine + UDP-N-acetylglucosamine <-> Undecaprenyl-diphospho-N-acetylmuramoyl--N-acetylglucosamine-L-ala-D-glu-meso-2-6-diaminopimeloyl-D-ala-D-ala + UDP  (cytosol)
   Genes: lxy:O159_16300 or gva:HMPREF0424_1101

5. Udp-N-Acetyl-D-Glucosamine:N-Acetyl-Alpha-D-Muramyl(Oyl-L-Ala-Gamma-D-Glu-L-Lys-D-Ala-D-Ala)-Diphosphoundecaprenol 4-Beta-N-Acetylglucosaminlytransferase, EC 2.4.1.227
   UDP-N-acetylglucosamine + MurAc(oyl-L-Ala-D-gamma-Glu-L-Lys-D-Ala-D-Ala)-diphospho- undecaprenol <-> Undecaprenyl-diphospho-N-acetylmuramoyl-(N-acetylglucosamine)-L-alanyl-gamma-D-glutamyl-L-lysyl-D-alanyl-D-alanine + UDP  (cytosol)
   Genes: lxy:O159_16300 or gva:HMPREF0424_1101

6. Udp-N-Acetylmuramoyl-L-Alanyl-D-Glutamyl-L-Lysine:Alanyl-D-Alanine Ligase (Adp-Forming), EC 6.3.2.10
   UDP-N-acetylmuramoyl-L-alanyl-D-glutamyl-L-lysine + ATP + Ala-Ala <-> UDP-N-acetylmuramoyl-L-alanyl-D-glutamyl-L-lysyl-D-alanyl-D-alanine + ADP + Phosphate + H+  (cytosol)
   Genes: gva:HMPREF0424_1105 or slac:SKTS_14590

7. UDP-N-acetylmuramoyl-L-alanyl-D-glutamate:L-lysine ligase, EC 6.3.2.7
   ATP + L-Lysine + UDP-N-acetylmuramoyl-L-alanyl-D-glutamate -> UDP-N-acetylmuramoyl-L-alanyl-gamma-D-glutamyl-L-lysine + ADP + Phosphate + H+  (cytosol)

8. UDP-N-acetylmuramoyl-L-alanyl-D-glutamyl-L-lysine:alanyl-D-alanine, EC 6.3.2.10
   UDP-N-acetylmuramoyl-L-alanyl-gamma-D-glutamyl-L-lysine + ATP + Ala-Ala -> UDPMurAc(oyl-L-Ala-D-gamma-Glu-L-Lys-D-Ala-D-Ala) + ADP + Phosphate + H+  (cytosol)

Genes: gva:HMPREF0424_1104, slu:KE3_1649, gva:HMPREF0424_1105, slac:SKTS_14590, lxy:O159_16300, gva:HMPREF0424_1101